Glyoxylate and dicarboxylate metabolism in an organism or community that the file does not name
Subsystem of SRR9220674.asm1 (Gibbons-Lab/2021_microbiome_course_data), a genome-scale metabolic model of an organism or community that the file does not name. It holds 5 reactions and 4 genes.
The model file names no subsystems; reactions are grouped by the subsystem or pathway that their identifiers have in BiGG, VMH, KEGG or MetaCyc, so a group may be only a fragment of its pathway.

1. 2-dehydro-3-deoxy-phosphogluconate aldolase, EC 4.1.3.16, 4.1.3.42
   4 Hydroxy 2 oxoglutarate <-> Glyoxylate + Pyruvate  (cytosol)

2. Glyoxylate oxidase
   Glyoxylate + H2O + NAD+ -> 2 H+ + NADH + Oxalate  (cytosol)
   Genes: k141_32_52 or k141_71_41

3. Serine-glyoxilate aminotransferase, EC 2.6.1.45
   Glyoxylate + L-Serine <-> Glycine + Hydroxypyruvate  (cytosol)

4. Glycolate oxidase, EC 1.1.3.15
   Glycolate + O2 -> Glyoxylate + Hydrogen peroxide  (cytosol)
   Genes: k141_32_31

5. Tartronate semialdehyde reductase (NADP)
   2-Hydroxy-3-oxopropanoate + H+ + NADPH -> (R)-Glycerate + NADP+  (cytosol)
   Genes: k141_74_67

Genes: k141_32_52, k141_71_41, k141_32_31, k141_74_67